Pathway: Carbon metabolism - Sulfolobus acidocaldarius SUSAZ
KEGG pathway sacs01200
Organism: Sulfolobus acidocaldarius SUSAZ (Prokaryotes > Archaea > Thermoproteota > Sulfolobus)
The steps and any description are KEGG's general ones. This genome's genes are matched to them by orthology.
Class: Pathway map

Carbon metabolism is the most basic aspect of life. This map presents an overall view of central carbon metabolism, where the number of carbons is shown for each compound denoted by a circle, excluding a cofactor (CoA, CoM, THF, or THMPT) that is replaced by an asterisk. The map contains carbon utilization pathways of glycolysis (map00010), pentose phosphate pathway (map00030), and citrate cycle (map00020), and six known carbon fixation pathways (map00710 and map00720) as well as some pathways of methane metabolism (map00680). The six carbon fixation pathways are: (1) reductive pentose phosphate cycle (Calvin cycle) in plants and cyanobacteria that perform oxygenic photosynthesis, (2) reductive citrate cycle in photosynthetic green sulfur bacteria and some chemolithoautotrophs, (3) 3-hydroxypropionate bi-cycle in photosynthetic green nonsulfur bacteria, two variants of 4-hydroxybutyrate pathways in Crenarchaeota called (4) hydroxypropionate-hydroxybutyrate cycle and (5) dicarboxylate-hydroxybutyrate cycle, and (6) reductive acetyl-CoA pathway in methanogenic bacteria.

Hydroxypropionate-hydroxybutylate cycle (module M00375, complete in this genome):
(1) Acetyl-CoA => Malonyl-CoA. ATP + Acetyl-CoA + HCO3- <=> ADP + Orthophosphate + Malonyl-CoA (R00742, EC 6.4.1.2). Catalysed by acetyl-CoA/propionyl-CoA carboxylase: SUSAZ_01315; acetyl-CoA/propionyl-CoA carboxylase: SUSAZ_01325; biotin carboxyl carrier protein: SUSAZ_01320.
(2) Malonyl-CoA => 3-Oxopropanoate. 3-Oxopropanoate + CoA + NADP+ <=> Malonyl-CoA + NADPH + H+ (R00740, EC 1.2.1.75). Catalysed by malonyl-CoA/succinyl-CoA reductase (NADPH): SUSAZ_09800, SUSAZ_11160.
(3) 3-Oxopropanoate => 3-Hydroxypropanoate. 3-Hydroxypropanoate + NADP+ <=> 3-Oxopropanoate + NADPH + H+ (R09289, EC 1.1.1.298). Catalysed by 3-hydroxypropionate dehydrogenase (NADP+): SUSAZ_07690.
(4) 3-Hydroxypropanoate => 3-Hydroxypropionyl-CoA. 3-Hydroxypropionyl-CoA + Diphosphate + AMP <=> 3-Hydroxypropanoate + CoA + ATP (R09286, EC 6.2.1.36). Catalysed by 3-hydroxypropionyl-coenzyme A synthetase: SUSAZ_05635.
(5) 3-Hydroxypropionyl-CoA => Propenoyl-CoA. 3-Hydroxypropionyl-CoA <=> Propenoyl-CoA + H2O (R03045, EC 4.2.1.116). Catalysed by 3-hydroxypropionyl-coenzyme A dehydratase: SUSAZ_07730.
(6) Propenoyl-CoA => Propanoyl-CoA. Propanoyl-CoA + NADP+ <=> Propenoyl-CoA + NADPH + H+ (R00919, EC 1.3.1.84). Catalysed by acryloyl-coenzyme A reductase: SUSAZ_04165, SUSAZ_05205.
(7) Propanoyl-CoA => (S)-Methylmalonyl-CoA. ATP + Propanoyl-CoA + HCO3- <=> ADP + Orthophosphate + (S)-Methylmalonyl-CoA (R01859, EC 6.4.1.3). Catalysed by acetyl-CoA/propionyl-CoA carboxylase: SUSAZ_01315; acetyl-CoA/propionyl-CoA carboxylase: SUSAZ_01325; biotin carboxyl carrier protein: SUSAZ_01320.
(8) (S)-Methylmalonyl-CoA => (R)-Methylmalonyl-CoA. (R)-Methylmalonyl-CoA <=> (S)-Methylmalonyl-CoA (R02765, EC 5.1.99.1). Catalysed by methylmalonyl-CoA/ethylmalonyl-CoA epimerase: SUSAZ_04225.
(9) (R)-Methylmalonyl-CoA <=> Succinyl-CoA (R00833, EC 5.4.99.2). Catalysed by methylmalonyl-CoA mutase, N-terminal domain: SUSAZ_04230; methylmalonyl-CoA mutase, C-terminal domain: SUSAZ_00290.
(10) Succinyl-CoA => Succinate semialdehyde. Succinyl-CoA + NADPH + H+ <=> Succinate semialdehyde + NADP+ + CoA (R09280, EC 1.2.1.76). Catalysed by malonyl-CoA/succinyl-CoA reductase (NADPH): SUSAZ_09800, SUSAZ_11160; succinyl-CoA reductase: SUSAZ_08265.
(11) Succinate semialdehyde <=> 4-Hydroxybutanoic acid. 4-Hydroxybutanoic acid + NADP+ <=> Succinate semialdehyde + H+ + NADPH (R09281, EC 1.1.1.-). Catalysed by succinate semialdehyde reductase (NADPH): SUSAZ_09790.
(12) 4-Hydroxybutanoic acid => 4-Hydroxybutyryl-CoA. 4-Hydroxybutanoic acid + ATP + CoA <=> 4-Hydroxybutyryl-CoA + AMP + Diphosphate (R09279, EC 6.2.1.40). Catalysed by 4-hydroxybutyrate---CoA ligase (AMP-forming): SUSAZ_05485; 4-hydroxybutyrate---CoA ligase (AMP-forming): SUSAZ_09795.
(13) 4-Hydroxybutyryl-CoA <=> Crotonoyl-CoA. 4-Hydroxybutyryl-CoA <=> Crotonoyl-CoA + H2O (R10782, EC 4.2.1.120). Catalysed by 4-hydroxybutyryl-CoA dehydratase / vinylacetyl-CoA-Delta-isomerase: SUSAZ_05145, SUSAZ_09780.
(14) Crotonoyl-CoA <=> (S)-3-Hydroxybutanoyl-CoA. (S)-3-Hydroxybutanoyl-CoA <=> Crotonoyl-CoA + H2O (R03026, EC 4.2.1.150, 4.2.1.17). Catalysed by short-chain-enoyl-CoA hydratase: SUSAZ_05300, SUSAZ_08410; enoyl-CoA hydratase / 3-hydroxyacyl-CoA dehydrogenase: SUSAZ_05015, SUSAZ_05175, SUSAZ_05310, SUSAZ_10145, SUSAZ_10400.
(15) (S)-3-Hydroxybutanoyl-CoA <=> Acetoacetyl-CoA. (S)-3-Hydroxybutanoyl-CoA + NAD+ <=> Acetoacetyl-CoA + NADH + H+ (R01975, EC 1.1.1.35). Catalysed by enoyl-CoA hydratase / 3-hydroxyacyl-CoA dehydrogenase: SUSAZ_05015, SUSAZ_05175, SUSAZ_05310, SUSAZ_10145, SUSAZ_10400.
(16) Acetoacetyl-CoA <=> Acetyl-CoA. 2 Acetyl-CoA <=> CoA + Acetoacetyl-CoA (R00238, EC 2.3.1.9). Catalysed by acetyl-CoA C-acetyltransferase: SUSAZ_04425, SUSAZ_05235, SUSAZ_06510, SUSAZ_08215, SUSAZ_10150, SUSAZ_10465, SUSAZ_10470, SUSAZ_10750.

Citrate cycle (TCA cycle, Krebs cycle) (module M00009, complete in this genome):
(1) Acetyl-CoA + Oxaloacetate <=> Citrate. Citrate + CoA <=> Acetyl-CoA + H2O + Oxaloacetate (R00351, EC 2.3.3.1). Catalysed by citrate synthase: SUSAZ_01230.
(2) Citrate => Isocitrate. Citrate <=> cis-Aconitate + H2O (R01325, EC 4.2.1.3). Catalysed by aconitate hydratase: SUSAZ_05780. Then: Isocitrate <=> cis-Aconitate + H2O (R01900, EC 4.2.1.3). Catalysed by aconitate hydratase: SUSAZ_05780. Alternatively: Citrate <=> Isocitrate (R01324, EC 4.2.1.3). Catalysed by aconitate hydratase: SUSAZ_05780.
(3) Isocitrate => 2-Oxoglutarate. Isocitrate + NADP+ <=> Oxalosuccinate + NADPH + H+ (R01899, EC 1.1.1.42). Catalysed by isocitrate dehydrogenase: SUSAZ_11185. Then: Oxalosuccinate <=> 2-Oxoglutarate + CO2 (R00268, EC 1.1.1.42). Catalysed by isocitrate dehydrogenase: SUSAZ_11185. Alternatively: Isocitrate + NADP+ <=> 2-Oxoglutarate + CO2 + NADPH + H+ (R00267, EC 1.1.1.42). Catalysed by isocitrate dehydrogenase: SUSAZ_11185.
(4) 2-Oxoglutarate + Enzyme N6-(lipoyl)lysine => [Dihydrolipoyllysine-residue succinyltransferase] S-succinyldihydrolipoyllysine. Reaction R00621 then R03316 or R01700. No gene is listed for this step.
(5) [Dihydrolipoyllysine-residue succinyltransferase] S-succinyldihydrolipoyllysine => Succinyl-CoA + Enzyme N6-(dihydrolipoyl)lysine. Reaction R02570. No gene is listed for this step.
(6) Enzyme N6-(dihydrolipoyl)lysine => Enzyme N6-(lipoyl)lysine. Enzyme N6-(dihydrolipoyl)lysine + NAD+ <=> Enzyme N6-(lipoyl)lysine + NADH + H+ (R07618, EC 1.8.1.4). Catalysed by dihydrolipoyl dehydrogenase: SUSAZ_00690, SUSAZ_01720.
  Alternative to steps 4-5: 2-Oxoglutarate <=> Succinyl-CoA. 2 Reduced ferredoxin + Succinyl-CoA + CO2 + 2 H+ <=> 2 Oxidized ferredoxin + 2-Oxoglutarate + CoA (R01197, EC 1.2.7.11, 1.2.7.3). Catalysed by 2-oxoglutarate/2-oxoacid ferredoxin oxidoreductase subunit alpha: SUSAZ_01055, SUSAZ_10840; 2-oxoglutarate/2-oxoacid ferredoxin oxidoreductase subunit beta: SUSAZ_01050, SUSAZ_10845.
(7) Succinyl-CoA <=> Succinate. ATP + Succinate + CoA <=> ADP + Orthophosphate + Succinyl-CoA (R00405, EC 6.2.1.5). Catalysed by succinyl-CoA synthetase alpha subunit: SUSAZ_06045; succinyl-CoA synthetase beta subunit: SUSAZ_06040.
(8) Succinate <=> Fumarate. Quinone + Succinate <=> Hydroquinone + Fumarate (R02164, EC 1.3.5.1). Catalysed by succinate dehydrogenase flavoprotein subunit: sdhA (SUSAZ_04515); succinate dehydrogenase iron-sulfur subunit: SUSAZ_04510; succinate dehydrogenase cytochrome b subunit: SUSAZ_04505; succinate dehydrogenase subunit D: SUSAZ_04500.
(9) Fumarate <=> (S)-Malate. (S)-Malate <=> Fumarate + H2O (R01082, EC 4.2.1.2). Catalysed by fumarate hydratase, class II: SUSAZ_00625.
(10) (S)-Malate <=> Oxaloacetate. (S)-Malate + NAD+ <=> Oxaloacetate + NADH + H+ (R00342, EC 1.1.1.37). Catalysed by malate dehydrogenase: SUSAZ_01250.

Glycolysis, core module involving three-carbon compounds (module M00002, complete in this genome):
(1) Glycerone phosphate <=> D-Glyceraldehyde 3-phosphate. D-Glyceraldehyde 3-phosphate <=> Glycerone phosphate (R01015, EC 5.3.1.1). Catalysed by triosephosphate isomerase (TIM): SUSAZ_00565.
(2) D-Glyceraldehyde 3-phosphate <=> 3-Phospho-D-glyceroyl phosphate. D-Glyceraldehyde 3-phosphate + Orthophosphate + NAD+ <=> 3-Phospho-D-glyceroyl phosphate + NADH + H+ (R01061, EC 1.2.1.59). Catalysed by glyceraldehyde-3-phosphate dehydrogenase (NAD(P)+) (phosphorylating): SUSAZ_06485. Alternatively: D-Glyceraldehyde 3-phosphate + Orthophosphate + NADP+ <=> 3-Phospho-D-glyceroyl phosphate + NADPH + H+ (R01063, EC 1.2.1.59). Catalysed by glyceraldehyde-3-phosphate dehydrogenase (NAD(P)+) (phosphorylating): SUSAZ_06485.
(3) 3-Phospho-D-glyceroyl phosphate <=> 3-Phospho-D-glycerate. ATP + 3-Phospho-D-glycerate <=> ADP + 3-Phospho-D-glyceroyl phosphate (R01512, EC 2.7.2.3). Catalysed by phosphoglycerate kinase: SUSAZ_06480.
(4) 3-Phospho-D-glycerate <=> 2-Phospho-D-glycerate. 2-Phospho-D-glycerate <=> 3-Phospho-D-glycerate (R01518, EC 5.4.2.11, 5.4.2.12). Catalysed by 2,3-bisphosphoglycerate-dependent phosphoglycerate mutase: SUSAZ_00200; 2,3-bisphosphoglycerate-independent phosphoglycerate mutase: SUSAZ_03795.
(5) 2-Phospho-D-glycerate <=> Phosphoenolpyruvate. 2-Phospho-D-glycerate <=> Phosphoenolpyruvate + H2O (R00658, EC 4.2.1.11). Catalysed by enolase 1/2/3: eno (SUSAZ_06585).
(6) Phosphoenolpyruvate => Pyruvate. ATP + Pyruvate <=> ADP + Phosphoenolpyruvate (R00200, EC 2.7.1.40). Catalysed by pyruvate kinase: SUSAZ_07800.

Semi-phosphorylative Entner-Doudoroff pathway, gluconate/galactonate => glycerate-3P (module M00633, complete in this genome):
(1) D-Gluconic acid => 2-Dehydro-3-deoxy-D-gluconate. D-Gluconic acid <=> 2-Dehydro-3-deoxy-D-gluconate + H2O (R01538, EC 4.2.1.140). Catalysed by gluconate/galactonate dehydratase: SUSAZ_04035.
(2) 2-Dehydro-3-deoxy-D-gluconate => 2-Dehydro-3-deoxy-6-phospho-D-gluconate. ATP + 2-Dehydro-3-deoxy-D-gluconate <=> ADP + 2-Dehydro-3-deoxy-6-phospho-D-gluconate (R01541, EC 2.7.1.178). Catalysed by 2-dehydro-3-deoxyglucono/galactono-kinase: SUSAZ_01135.
(3) 2-Dehydro-3-deoxy-6-phospho-D-gluconate <=> D-Glyceraldehyde 3-phosphate + Pyruvate (R05605, EC 4.1.2.55). Catalysed by 2-dehydro-3-deoxy-phosphogluconate/2-dehydro-3-deoxy-6-phosphogalactonate aldolase: SUSAZ_01130.
(4) New starting compound: D-Galactonate => 2-Dehydro-3-deoxy-D-galactonate. D-Galactonate <=> 2-Dehydro-3-deoxy-D-galactonate + H2O (R03033, EC 4.2.1.140). Catalysed by gluconate/galactonate dehydratase: SUSAZ_04035.
(5) 2-Dehydro-3-deoxy-D-galactonate => 2-Dehydro-3-deoxy-6-phospho-D-galactonate. ATP + 2-Dehydro-3-deoxy-D-galactonate <=> ADP + 2-Dehydro-3-deoxy-6-phospho-D-galactonate (R03387, EC 2.7.1.178). Catalysed by 2-dehydro-3-deoxyglucono/galactono-kinase: SUSAZ_01135.
(6) 2-Dehydro-3-deoxy-6-phospho-D-galactonate => D-Glyceraldehyde 3-phosphate. 2-Dehydro-3-deoxy-6-phospho-D-galactonate <=> Pyruvate + D-Glyceraldehyde 3-phosphate (R01064, EC 4.1.2.55). Catalysed by 2-dehydro-3-deoxy-phosphogluconate/2-dehydro-3-deoxy-6-phosphogalactonate aldolase: SUSAZ_01130.
(7) D-Glyceraldehyde 3-phosphate => 3-Phospho-D-glycerate. D-Glyceraldehyde 3-phosphate + NADP+ + H2O <=> 3-Phospho-D-glycerate + NADPH + H+ (R01058, EC 1.2.1.90). Catalysed by glyceraldehyde-3-phosphate dehydrogenase [NAD(P)+]: SUSAZ_01140. Alternatively: D-Glyceraldehyde 3-phosphate + NAD+ + H2O <=> 3-Phospho-D-glycerate + NADH + H+ (R10860, EC 1.2.1.90). Catalysed by glyceraldehyde-3-phosphate dehydrogenase [NAD(P)+]: SUSAZ_01140.

Glyoxylate cycle (module M00012, complete in this genome):
(1) Acetyl-CoA + Oxaloacetate <=> Citrate. Reaction R00351 (SUSAZ_01230), as in step 1 of module M00009.
(2) Citrate => cis-Aconitate. Reaction R01325 (SUSAZ_05780), as in step 2 of module M00009.
(3) cis-Aconitate => Isocitrate. Reaction R01900 (SUSAZ_05780), as in step 2 of module M00009.
(4) Isocitrate => Glyoxylate. Isocitrate <=> Succinate + Glyoxylate (R00479, EC 4.1.3.1). Catalysed by isocitrate/methylisocitrate lyase: SUSAZ_10050.
(5) Acetyl-CoA + Glyoxylate <=> (S)-Malate. (S)-Malate + CoA <=> Acetyl-CoA + H2O + Glyoxylate (R00472, EC 2.3.3.9). Catalysed by malate synthase: SUSAZ_10045.
(6) (S)-Malate <=> Oxaloacetate. Reaction R00342 (SUSAZ_01250), as in step 10 of module M00009.

Glycine cleavage system (module M00621, complete in this genome):
(1) Glycine + Lipoylprotein <=> [Protein]-S8-aminomethyldihydrolipoyllysine + CO2 (R03425, EC 1.4.4.2). Catalysed by glycine cleavage system P protein (glycine dehydrogenase) subunit 1: SUSAZ_06610; glycine cleavage system P protein (glycine dehydrogenase) subunit 2: SUSAZ_06605.
(2) [Protein]-S8-aminomethyldihydrolipoyllysine + Tetrahydrofolate <=> Dihydrolipoylprotein + 5,10-Methylenetetrahydrofolate + Ammonia (R04125, EC 2.1.2.10). Catalysed by glycine cleavage system T protein (aminomethyltransferase): SUSAZ_06615.
(3) Dihydrolipoylprotein => Lipoylprotein. Dihydrolipoylprotein + NAD+ <=> Lipoylprotein + NADH + H+ (R03815, EC 1.8.1.4). Catalysed by dihydrolipoyl dehydrogenase: SUSAZ_00690, SUSAZ_01720.
(4) From the substrate of step 2: Glycine + Tetrahydrofolate => Ammonia + 5,10-Methylenetetrahydrofolate. Glycine + Tetrahydrofolate + NAD+ <=> 5,10-Methylenetetrahydrofolate + Ammonia + CO2 + NADH + H+ (R01221, EC 1.4.1.27). Catalysed by glycine cleavage system P protein (glycine dehydrogenase) subunit 1: SUSAZ_06610; glycine cleavage system P protein (glycine dehydrogenase) subunit 2: SUSAZ_06605; dihydrolipoyl dehydrogenase: SUSAZ_00690, SUSAZ_01720; glycine cleavage system T protein (aminomethyltransferase): SUSAZ_06615; glycine cleavage system H protein: SUSAZ_01775, SUSAZ_01780, SUSAZ_06620.

Non-phosphorylative Entner-Doudoroff pathway, gluconate/galactonate => glycerate (module M00309, complete in this genome):
(1) D-Gluconic acid => 2-Dehydro-3-deoxy-D-gluconate. Reaction R01538 (SUSAZ_04035), as in step 1 of module M00633.
(2) 2-Dehydro-3-deoxy-D-gluconate <=> D-Glyceraldehyde + Pyruvate (R08570, EC 4.1.2.55). Catalysed by 2-dehydro-3-deoxy-phosphogluconate/2-dehydro-3-deoxy-6-phosphogalactonate aldolase: SUSAZ_01130.
(3) New starting compound: D-Galactonate => 2-Dehydro-3-deoxy-D-galactonate. Reaction R03033 (SUSAZ_04035), as in step 4 of module M00633.
(4) 2-Dehydro-3-deoxy-D-galactonate => D-Glyceraldehyde + Pyruvate. 2-Dehydro-3-deoxy-D-galactonate <=> Pyruvate + D-Glyceraldehyde (R10616, EC 4.1.2.55). Catalysed by 2-dehydro-3-deoxy-phosphogluconate/2-dehydro-3-deoxy-6-phosphogalactonate aldolase: SUSAZ_01130.
(5) D-Glyceraldehyde => D-Glycerate. D-Glyceraldehyde + H2O + Acceptor <=> D-Glycerate + Reduced acceptor (R10324, EC 1.2.99.8). Catalysed by glyceraldehyde dehydrogenase large subunit: SUSAZ_10665; glyceraldehyde dehydrogenase medium subunit: SUSAZ_10655; glyceraldehyde dehydrogenase small subunit: SUSAZ_10660.

Pentose phosphate pathway, archaea, fructose-6P => ribose-5P (module M00580, complete in this genome):
(1) D-Fructose 6-phosphate <=> D-arabino-Hex-3-ulose 6-phosphate. D-arabino-Hex-3-ulose 6-phosphate <=> D-Fructose 6-phosphate (R05339, EC 5.3.1.27). Catalysed by 6-phospho-3-hexuloisomerase: SUSAZ_03345.
(2) D-arabino-Hex-3-ulose 6-phosphate <=> D-Ribulose 5-phosphate. D-Ribulose 5-phosphate + Formaldehyde <=> D-arabino-Hex-3-ulose 6-phosphate (R05338, EC 4.1.2.43). Catalysed by 3-hexulose-6-phosphate synthase: SUSAZ_03625.
(3) D-Ribulose 5-phosphate <=> D-Ribose 5-phosphate. D-Ribose 5-phosphate <=> D-Ribulose 5-phosphate (R01056, EC 5.3.1.6). Catalysed by ribose 5-phosphate isomerase A: SUSAZ_06215.

Dicarboxylate-hydroxybutyrate cycle (module M00374, partly present):
(1) Acetyl-CoA <=> Pyruvate. 2 Reduced ferredoxin + Acetyl-CoA + CO2 + 2 H+ <=> 2 Oxidized ferredoxin + Pyruvate + CoA (R01196, EC 1.2.7.1, 1.2.7.11). Catalysed by pyruvate ferredoxin oxidoreductase alpha subunit: SUSAZ_05075, SUSAZ_10565; pyruvate ferredoxin oxidoreductase beta subunit: SUSAZ_05070, SUSAZ_10570; pyruvate ferredoxin oxidoreductase delta subunit: SUSAZ_05080, SUSAZ_10560; pyruvate ferredoxin oxidoreductase gamma subunit: SUSAZ_10555; 2-oxoglutarate/2-oxoacid ferredoxin oxidoreductase subunit alpha: SUSAZ_01055, SUSAZ_10840; 2-oxoglutarate/2-oxoacid ferredoxin oxidoreductase subunit beta: SUSAZ_01050, SUSAZ_10845.
(2) Pyruvate => Phosphoenolpyruvate. ATP + Pyruvate + H2O <=> AMP + Phosphoenolpyruvate + Orthophosphate (R00199, EC 2.7.9.2). Catalysed by pyruvate, water dikinase: SUSAZ_06780.
(3) Phosphoenolpyruvate => Oxaloacetate. Orthophosphate + Oxaloacetate <=> H2O + Phosphoenolpyruvate + CO2 (R00345, EC 4.1.1.31). Catalysed by phosphoenolpyruvate carboxylase: SUSAZ_00275.
(4) Oxaloacetate <=> (S)-Malate. Reaction R00342 (SUSAZ_01250), as in step 10 of module M00009.
(5) (S)-Malate <=> Fumarate. Reaction R01082 (SUSAZ_00625), as in step 9 of module M00009.
(6) Fumarate <=> Succinate. Reaction R02164 (sdhA, SUSAZ_04510, SUSAZ_04505, SUSAZ_04500), as in step 8 of module M00009.
(7) Succinate <=> Succinyl-CoA. Reaction R00405 (SUSAZ_06045, SUSAZ_06040), as in step 7 of module M00009.
(8) Succinyl-CoA => Succinate semialdehyde. Reaction R09280 (SUSAZ_09800, SUSAZ_11160, SUSAZ_08265), as in step 10 of module M00375.
(9) Succinate semialdehyde <=> 4-Hydroxybutanoic acid. Reaction R09281 (SUSAZ_09790), as in step 11 of module M00375.
(10) 4-Hydroxybutanoic acid => 4-Hydroxybutyryl-CoA. Reaction R09279 (SUSAZ_05485, SUSAZ_09795), as in step 12 of module M00375.
(11) 4-Hydroxybutyryl-CoA <=> Crotonoyl-CoA. Reaction R10782 (SUSAZ_05145, SUSAZ_09780), as in step 13 of module M00375.
(12) Crotonoyl-CoA <=> (S)-3-Hydroxybutanoyl-CoA. Reaction R03026 (SUSAZ_05300, SUSAZ_08410, SUSAZ_05015, SUSAZ_05175, SUSAZ_05310, SUSAZ_10145, SUSAZ_10400), as in step 14 of module M00375.
(13) (S)-3-Hydroxybutanoyl-CoA <=> Acetoacetyl-CoA. Reaction R01975 (SUSAZ_05015, SUSAZ_05175, SUSAZ_05310, SUSAZ_10145, SUSAZ_10400), as in step 15 of module M00375.
(14) Acetoacetyl-CoA <=> Acetyl-CoA. Reaction R00238 (SUSAZ_04425, SUSAZ_05235, SUSAZ_06510, SUSAZ_08215, SUSAZ_10150, SUSAZ_10465, SUSAZ_10470, SUSAZ_10750), as in step 16 of module M00375.

Formaldehyde assimilation, serine pathway (module M00346, partly present):
(1) Glycine => L-Serine. 5,10-Methylenetetrahydrofolate + Glycine + H2O <=> Tetrahydrofolate + L-Serine (R00945, EC 2.1.2.1). Catalysed by glycine hydroxymethyltransferase: SUSAZ_06495.
(2) L-Serine => Hydroxypyruvate. Reaction R00588. No gene is listed for this step.
(3) Hydroxypyruvate => D-Glycerate. Reaction R01388. No gene is listed for this step.
(4) D-Glycerate => 2-Phospho-D-glycerate. D-Glycerate + ATP <=> 2-Phospho-D-glycerate + ADP (R08572, EC 2.7.1.165). Catalysed by glycerate 2-kinase: SUSAZ_00545.
(5) 2-Phospho-D-glycerate <=> Phosphoenolpyruvate. Reaction R00658 (eno), as in step 5 of module M00002.
(6) Phosphoenolpyruvate => Oxaloacetate. Reaction R00345 (SUSAZ_00275), as in step 3 of module M00374.
(7) Oxaloacetate <=> (S)-Malate. Reaction R00342 (SUSAZ_01250), as in step 10 of module M00009.
(8) (S)-Malate => L-Malyl-CoA. Reaction R01256. No gene is listed for this step.
(9) L-Malyl-CoA <=> Glyoxylate. Reaction R00473. No gene is listed for this step.
(10) Glyoxylate => Glycine. Reaction R00588. No gene is listed for this step.

Methylcitrate cycle (module M00982, partly present):
(1) Oxaloacetate + Propanoyl-CoA <=> 2-Methylcitrate. Reaction R00931. No gene is listed for this step.
(2) 2-Methylcitrate => 2-Methyl-trans-aconitate. Reaction R11263. No gene is listed for this step.
(3) 2-Methyl-trans-aconitate => (Z)-But-2-ene-1,2,3-tricarboxylate. Reaction R11264. No gene is listed for this step.
  Alternative to steps 2-3: 2-Methylcitrate => (Z)-But-2-ene-1,2,3-tricarboxylate. 2-Methylcitrate <=> (Z)-But-2-ene-1,2,3-tricarboxylate + H2O (R04424, EC 4.2.1.79). Catalysed by 2-methylcitrate dehydratase: SUSAZ_01245.
(4) (Z)-But-2-ene-1,2,3-tricarboxylate <=> (2S,3R)-3-Hydroxybutane-1,2,3-tricarboxylate. (2S,3R)-3-Hydroxybutane-1,2,3-tricarboxylate <=> (Z)-But-2-ene-1,2,3-tricarboxylate + H2O (R04425, EC 4.2.1.99). Catalysed by aconitate hydratase A / 2-methylisocitrate dehydratase: SUSAZ_05780.
(5) (2S,3R)-3-Hydroxybutane-1,2,3-tricarboxylate <=> Succinate. (2S,3R)-3-Hydroxybutane-1,2,3-tricarboxylate <=> Pyruvate + Succinate (R00409, EC 4.1.3.30). Catalysed by isocitrate/methylisocitrate lyase: SUSAZ_10050; methylisocitrate lyase: SUSAZ_01240.
(6) Succinate <=> Fumarate. Reaction R02164 (sdhA, SUSAZ_04510, SUSAZ_04505, SUSAZ_04500), as in step 8 of module M00009.
(7) Fumarate <=> (S)-Malate. Reaction R01082 (SUSAZ_00625), as in step 9 of module M00009.
(8) (S)-Malate <=> Oxaloacetate. Reaction R00342 (SUSAZ_01250), as in step 10 of module M00009.

Pentose phosphate pathway, non-oxidative phase, fructose-6P => ribose-5P (module M00007, partly present):
(1) D-Fructose 6-phosphate + D-Glyceraldehyde 3-phosphate <=> D-Erythrose 4-phosphate + D-Xylulose 5-phosphate (R01067, EC 2.2.1.1). Catalysed by transketolase: SUSAZ_00910, SUSAZ_00915.
(2) D-Erythrose 4-phosphate + D-Fructose 6-phosphate <=> Sedoheptulose 7-phosphate + D-Glyceraldehyde 3-phosphate. Reaction R08575. No gene is listed for this step.
(3) Sedoheptulose 7-phosphate + D-Glyceraldehyde 3-phosphate <=> D-Ribose 5-phosphate + D-Xylulose 5-phosphate (R01641, EC 2.2.1.1). Catalysed by transketolase: SUSAZ_00910, SUSAZ_00915.
(4) D-Xylulose 5-phosphate <=> D-Ribulose 5-phosphate. Reaction R01529. No gene is listed for this step.
(5) D-Ribulose 5-phosphate <=> D-Ribose 5-phosphate. Reaction R01056 (SUSAZ_06215), as in step 3 of module M00580.

Further reactions:
  (R)-3-Hydroxybutanoyl-CoA <=> Crotonoyl-CoA. (R)-3-Hydroxybutanoyl-CoA <=> Crotonoyl-CoA + H2O (R03027, EC 4.2.1.55). Catalysed by 3-hydroxybutyryl-CoA dehydratase: SUSAZ_04975.
  (2S)-Ethylmalonyl-CoA <=> (2R)-Ethylmalonyl-CoA (R09979, EC 5.1.99.1). Catalysed by methylmalonyl-CoA/ethylmalonyl-CoA epimerase: SUSAZ_04225.
  D-Glyceraldehyde 3-phosphate + Glycerone phosphate <=> D-Fructose 1,6-bisphosphate. D-Fructose 1,6-bisphosphate <=> Glycerone phosphate + D-Glyceraldehyde 3-phosphate (R01068, EC 4.1.2.13). Catalysed by fructose 1,6-bisphosphate aldolase/phosphatase: SUSAZ_03035; fructose-bisphosphate aldolase, class I: SUSAZ_02125.
  D-Fructose 1,6-bisphosphate => D-Fructose 6-phosphate. D-Fructose 1,6-bisphosphate + H2O <=> D-Fructose 6-phosphate + Orthophosphate (R00762, EC 3.1.3.11). Catalysed by fructose 1,6-bisphosphate aldolase/phosphatase: SUSAZ_03035.
  D-Erythrose 4-phosphate + Glycerone phosphate => Sedoheptulose 1,7-bisphosphate. Sedoheptulose 1,7-bisphosphate <=> Glycerone phosphate + D-Erythrose 4-phosphate (R01829, EC 4.1.2.13). Catalysed by fructose-bisphosphate aldolase, class I: SUSAZ_02125.
  (S)-Malate <=> Pyruvate. (S)-Malate + NAD+ <=> Pyruvate + CO2 + NADH + H+ (R00214, EC 1.1.1.38). Catalysed by malate dehydrogenase (oxaloacetate-decarboxylating): SUSAZ_09855.
  Coenzyme M 7-mercaptoheptanoylthreonine-phosphate heterodisulfide => Coenzyme B + Coenzyme M. Coenzyme B + Coenzyme M + 2 Oxidized ferredoxin <=> Coenzyme M 7-mercaptoheptanoylthreonine-phosphate heterodisulfide + 2 Reduced ferredoxin + 2 H+ (R11931, EC 1.8.7.3). Catalysed by heterodisulfide reductase subunit A2: SUSAZ_01670; heterodisulfide reductase subunit B2: SUSAZ_01655, SUSAZ_01675; heterodisulfide reductase subunit C2: SUSAZ_01660, SUSAZ_01700.
  Coenzyme M 7-mercaptoheptanoylthreonine-phosphate heterodisulfide => Coenzyme B + Coenzyme M. Coenzyme B + Coenzyme M + 2 Coenzyme F420 + 2 Reduced ferredoxin + 2 H+ <=> Coenzyme M 7-mercaptoheptanoylthreonine-phosphate heterodisulfide + 2 Reduced coenzyme F420 + 2 Oxidized ferredoxin (R11928, EC 1.8.98.4). Catalysed by heterodisulfide reductase subunit A2: SUSAZ_01670; heterodisulfide reductase subunit B2: SUSAZ_01655, SUSAZ_01675; heterodisulfide reductase subunit C2: SUSAZ_01660, SUSAZ_01700.
  Coenzyme M 7-mercaptoheptanoylthreonine-phosphate heterodisulfide => Coenzyme B + Coenzyme M. Coenzyme B + Coenzyme M + 2 Reduced ferredoxin + 2 H+ <=> Coenzyme M 7-mercaptoheptanoylthreonine-phosphate heterodisulfide + 2 Oxidized ferredoxin + 2 Hydrogen (R11943, EC 1.8.98.5). Catalysed by heterodisulfide reductase subunit A2: SUSAZ_01670; heterodisulfide reductase subunit B2: SUSAZ_01655, SUSAZ_01675; heterodisulfide reductase subunit C2: SUSAZ_01660, SUSAZ_01700.
  Coenzyme M 7-mercaptoheptanoylthreonine-phosphate heterodisulfide => Coenzyme B + Coenzyme M. Coenzyme B + Coenzyme M + 2 Reduced ferredoxin + 2 CO2 + 2 H+ <=> Coenzyme M 7-mercaptoheptanoylthreonine-phosphate heterodisulfide + 2 Oxidized ferredoxin + 2 Formate (R11944, EC 1.8.98.6). Catalysed by heterodisulfide reductase subunit A2: SUSAZ_01670; heterodisulfide reductase subunit B2: SUSAZ_01655, SUSAZ_01675; heterodisulfide reductase subunit C2: SUSAZ_01660, SUSAZ_01700.
  Acetate => Acetyl-CoA. ATP + Acetate + CoA <=> AMP + Diphosphate + Acetyl-CoA (R00235, EC 6.2.1.1). Catalysed by acetyl-CoA synthetase: SUSAZ_00120, SUSAZ_01550, SUSAZ_09350, SUSAZ_10480, SUSAZ_10800.
  3-Phospho-D-glycerate => 3-Phosphonooxypyruvate. 3-Phospho-D-glycerate + NAD+ <=> 3-Phosphonooxypyruvate + NADH + H+ (R01513, EC 1.1.1.95). Catalysed by D-3-phosphoglycerate dehydrogenase / 2-oxoglutarate reductase: SUSAZ_05455, SUSAZ_06545.
  D-Ribose 5-phosphate <=> 5-Phospho-alpha-D-ribose 1-diphosphate. ATP + D-Ribose 5-phosphate <=> AMP + 5-Phospho-alpha-D-ribose 1-diphosphate (R01049, EC 2.7.6.1). Catalysed by ribose-phosphate pyrophosphokinase: SUSAZ_06120.
  Pyruvate => Acetyl-CoA. Pyruvate + CoA + NAD+ <=> Acetyl-CoA + CO2 + NADH + H+ (R00209, EC 1.2.1.104). Catalysed by dihydrolipoyl dehydrogenase: SUSAZ_00690, SUSAZ_01720.
  2-Oxoglutarate => Succinyl-CoA. 2-Oxoglutarate + CoA + NAD+ <=> Succinyl-CoA + CO2 + NADH + H+ (R08549, EC 1.2.1.105). Catalysed by dihydrolipoyl dehydrogenase: SUSAZ_00690, SUSAZ_01720.
  L-Serine => Ammonia + Pyruvate. L-Serine <=> Pyruvate + Ammonia (R00220, EC 4.3.1.19). Catalysed by threonine dehydratase: SUSAZ_03210.
  Formate => CO2. Formate + NAD+ <=> H+ + CO2 + NADH (R00519, EC 1.17.1.9). Catalysed by formate dehydrogenase major subunit: SUSAZ_01620.
  D-Glucose + NADP+ <=> D-Glucono-1,5-lactone + NADPH + H+ (R07147, EC 1.1.1.359). Catalysed by aldose 1-dehydrogenase [NAD(P)+]: SUSAZ_05025.

Modules complete in this genome:
  Non-phosphorylative Entner-Doudoroff pathway, gluconate/galactonate => glycerate (M00309)
  Citrate cycle, first carbon oxidation, oxaloacetate => 2-oxoglutarate (M00010)
  Citrate cycle, second carbon oxidation, 2-oxoglutarate => oxaloacetate (M00011)
  Glyoxylate cycle (M00012)
  Glycolysis, core module involving three-carbon compounds (M00002)
  PRPP biosynthesis, ribose-5P => PRPP (M00005)
  Hydroxypropionate-hydroxybutylate cycle (M00375)
  Citrate cycle (TCA cycle, Krebs cycle) (M00009)
  Propanoyl-CoA metabolism, propanoyl-CoA => succinyl-CoA (M00741)
  Glycine cleavage system (M00621)
  Semi-phosphorylative Entner-Doudoroff pathway, gluconate/galactonate => glycerate-3P (M00633)
  Pentose phosphate pathway, archaea, fructose-6P => ribose-5P (M00580)
  CAM (Crassulacean acid metabolism), dark (M00168)
  Pyruvate oxidation, pyruvate => acetyl-CoA (M00307)
